525328.13 (emmamglass/bacterialvaginosis_interactions): Glycerolipid metabolism
Organism: Lactobacillus iners DSM 13335
4 reactions and 6 genes.
The model file names no subsystems; reactions are grouped by the subsystem or pathway that their identifiers have in BiGG, VMH, KEGG or MetaCyc, so a group may be only a fragment of its pathway.
The model names genes by KEGG entries, such as ljf:FI9785_1550. These are probably homologs, not this organism's own genes.

1. Phosphatidylglycerol:Membrane-Derived-Oligosaccharide-D-Glucose Glycerophosphotransferase (rxn06850_c), EC 2.7.8.20
   Phosphatidylglycerol + Diglucosyl-diacylglycerol ⇌ Glycerophosphoglycoglycerolipid + 1,2-Diacyl-sn-glycerol  (cytosol)
   Genes: ljf:FI9785_1550 or ljn:T285_06160

2. ATP:1,2-diacylglycerol 3-phosphotransferase (rxn06139_c), EC 2.7.1.107
   ATP + 1,2-Diacyl-sn-glycerol ⇌ 1,2-diacyl-sn-glycerol 3-phosphate + ADP + H+  (cytosol)
   Genes: ljh:LJP_1465c or apr:Apre_0330

3. Monoacylglycerol Acylhydrolase (rxn15667_c), EC 3.1.1.23, 3.1.1.79
   Glyceride + H2O ⇌ Carboxylic acid + H+ + Glycerol  (cytosol)
   Genes: sarl:SAP2_25020

4. ATP:glycerol 3-phosphotransferase (rxn00615_c), EC 2.7.1.30
   Glycerol + ATP ⇌ ADP + H+ + Glycerol-3-phosphate  (cytosol)
   Genes: acg:AWM71_06855

Genes: ljf:FI9785_1550, ljn:T285_06160, acg:AWM71_06855, ljh:LJP_1465c, apr:Apre_0330, sarl:SAP2_25020